Pyrimidine catabolism in Escherichia coli EC302 04
Subsystem of AGORA2 Escherichia coli EC302 04, a genome-scale metabolic model of Escherichia coli EC302 04, version 2.01. It holds 16 reactions and 20 genes.

1. ATP:2-deoxy-5-hydroxymethylcytidine-5-diphosphate phosphotransferase
   2-Deoxy-5-hydroxymethylcytidine-5-diphosphate + ATP ⇌ 2-Deoxy-5-hydroxymethylcytidine-5-triphosphate + ADP  (cytosol)
   Genes: WP_000963837.1

2. Cytosine Deaminase, EC 3.5.4.1
   cytosine + H2O + H+ → Ammonium + uracil  (cytosol)
   Genes: WP_001469424.1 or C381_RS18835

3. Pyrimidine-Nucleoside Phosphorylase (Uracil), EC 2.4.2.2, 2.4.2.3
   phosphate + Uridine ⇌ alpha-D-Ribose 1-phosphate + uracil  (cytosol)
   Genes: C381_RS16375 or WP_000045180.1

4. dCTP aminohydrolase (dUMP-forming)
   dCTP + 2 H2O → dUMP + Ammonium + Diphosphate  (cytosol)
   Genes: C381_RS02135 or WP_000553570.1

5. 5-Nucleotidase (dUMP), EC 3.1.3.5, 3.1.3.89
   dUMP + H2O → Deoxyuridine + phosphate  (cytosol)
   Genes: C381_RS19555 or C381_RS13650

6. Dihydropyrimidinase (5, 6-Dihydrouracil), EC 3.5.2.2
   5,6-dihydrouracil + H2O → N-carbamoyl-beta-alaninate + H+  (cytosol)
   Genes: C381_RS00710 or C381_RS19685 or C381_RS24250

7. Dihydropyrimidinase (Dihydrothymine), EC 3.5.2.2
   5,6-dihydrothymine + H2O → 3-Ureidoisobutyrate + H+  (cytosol)
   Genes: C381_RS19685 or C381_RS24250 or C381_RS00710

8. DUTP Diphosphatase, EC 3.6.1.-, 3.6.1.23, 3.6.1.9
   dUTP + H2O → dUMP + H+ + Diphosphate  (cytosol)
   Genes: (WP_000976070.1 or C381_RS04945) or (WP_001305111.1 or C381_RS12315 or WP_000892317.1)

9. 5-Methylcytosine aminohydrolase, EC 3.5.4.1
   5-Methylcytosine + H2O + H+ → Ammonium + Thymine  (cytosol)
   Genes: WP_001469424.1 or C381_RS18835

10. Thymidine Phosphorylase, EC 2.4.2.2, 2.4.2.4
   phosphate + Thymidine ⇌ 2-Deoxy-D-ribose 1-phosphate + Thymine  (cytosol)
   Genes: WP_000477811.1 or C381_RS04355

11. 5-Nucleotidase (UMP), EC 3.1.3.5
   H2O + UMP → phosphate + Uridine  (cytosol)
   Genes: C381_RS19555

12. 5-Nucleotidase (dCMP), EC 3.1.3.5, 3.1.3.89
   dCMP + H2O → Deoxycytidine + phosphate  (cytosol)
   Genes: C381_RS19555

13. Deoxycytidine Deaminase, EC 3.5.4.5
   Deoxycytidine + H2O + H+ → Deoxyuridine + Ammonium  (cytosol)
   Genes: (WP_000553570.1 or C381_RS02135) or C381_RS07490

14. 5-Nucleotidase (CMP), EC 3.1.3.5, 3.1.3.91
   CMP + H2O → Cytidine + phosphate  (cytosol)
   Genes: C381_RS19555

15. Cytidine Deaminase, EC 3.5.4.5
   Cytidine + H2O + H+ → Ammonium + Uridine  (cytosol)
   Genes: (C381_RS02135 or WP_000553570.1) or C381_RS07490

16. 5-Nucleotidase (dTMP), EC 3.1.3.35, 3.1.3.5, 3.1.3.89
   dTMP + H2O → phosphate + Thymidine  (cytosol)
   Genes: C381_RS19555

Genes: WP_000963837.1, WP_001469424.1, C381_RS18835, C381_RS02135, WP_000553570.1, C381_RS07490, C381_RS00710, C381_RS19685, C381_RS24250, WP_000976070.1, C381_RS04945, WP_001305111.1, C381_RS12315, WP_000892317.1, C381_RS19555, C381_RS13650, C381_RS16375, WP_000045180.1, WP_000477811.1, C381_RS04355